# O-Antigen nucleotide sugar biosynthesis - Streptococcus anginosus C238
KEGG pathway sanc00541
Organism: Streptococcus anginosus C238 (Prokaryotes > Bacteria > Bacilli > Streptococcus)
Derived from the reference map by orthology, which does not show that the pathway is active here.
Class: Metabolism > Glycan biosynthesis and metabolism

[dTDP-L-Rha biosynthesis, Glc-1P => dTDP-L-Rha (module M00793, complete in this genome)]
1) D-Glucose 1-phosphate => dTDP-glucose. dTTP + D-Glucose 1-phosphate <=> Diphosphate + dTDP-glucose (R02328, EC 2.7.7.24). Catalysed by glucose-1-phosphate thymidylyltransferase: rmlA (SANR_0664).
2) dTDP-glucose => dTDP-4-oxo-6-deoxy-D-glucose. dTDP-glucose <=> dTDP-4-oxo-6-deoxy-D-glucose + H2O (R06513, EC 4.2.1.46). Catalysed by dTDP-glucose 4,6-dehydratase: cpsN (SANR_0666).
3) dTDP-4-oxo-6-deoxy-D-glucose <=> dTDP-4-dehydro-beta-L-rhamnose (R06514, EC 5.1.3.13). Catalysed by dTDP-4-dehydrorhamnose 3,5-epimerase: cpsM (SANR_0665).
4) dTDP-4-dehydro-beta-L-rhamnose => dTDP-L-rhamnose. dTDP-L-rhamnose + NADP+ <=> dTDP-4-dehydro-beta-L-rhamnose + NADPH + H+ (R02777, EC 1.1.1.133). Catalysed by dTDP-4-dehydrorhamnose reductase: rmlD (SANR_0675).

[Further reactions]
- D-Glucose 1-phosphate <=> UDP-glucose. UTP + D-Glucose 1-phosphate <=> Diphosphate + UDP-glucose (R00289, EC 2.7.7.9). Catalysed by UTP--glucose-1-phosphate uridylyltransferase: galU (SANR_1886).
- N-Acetyl-alpha-D-glucosamine 1-phosphate => UDP-N-acetyl-alpha-D-glucosamine. UTP + N-Acetyl-alpha-D-glucosamine 1-phosphate <=> Diphosphate + UDP-N-acetyl-alpha-D-glucosamine (R00416, EC 2.7.7.23). Catalysed by bifunctional UDP-N-acetylglucosamine pyrophosphorylase / glucosamine-1-phosphate N-acetyltransferase: glmU (SANR_0531).

[Other genes on the map]
- galE (SANR_0667): UDP-glucose 4-epimerase [K01784; EC 5.1.3.2]
- galE1 (SANR_2114): UDP-glucose 4-epimerase [K01784; EC 5.1.3.2]
- manA (SANR_1663): mannose-6-phosphate isomerase, class I [K01809; EC 5.3.1.8]

[Modules complete in this genome]
- dTDP-L-Rha biosynthesis, Glc-1P => dTDP-L-Rha (M00793)
